Histidine metabolism in Waddlia chondrophila (strain ATCC VR-1470 / WSU 86-1044)
Subsystem of Path2Models BMID000000141945, a genome-scale metabolic model of Waddlia chondrophila (strain ATCC VR-1470 / WSU 86-1044). It holds 8 reactions and 9 genes.
The model assigns no subsystems; reactions are grouped by the KEGG pathway of their KEGG reaction, so a group may be only a fragment of its pathway. Arrows are two-way because the pipeline did not curate directions.

1. 4-imidazolone-5-propanoate amidohydrolase, EC 3.5.2.7
   H(+) + H2O + 4-Imidazolone-5-propanoate <-> H(+) + N-formimidoyl-L-glutamate(1-)  (intracellular)
   Genes: wcw_1057 or MetaCyc_GHGA_1057_MONOMER

2. N-Formimino-L-glutamate formiminohydrolase, EC 3.5.3.8
   H2O + N-formimidoyl-L-glutamate(1-) <-> formamide + L-glutamate  (intracellular)
   Genes: wcw_1056 or MetaCyc_GHGA_1056_MONOMER

3. 5-Formiminotetrahydrofolate:L-glutamate N-formiminotransferase, EC 2.1.2.5, 4.3.1.4
   L-glutamate + 5-formimidoyltetrahydrofolate(2-) <-> N-formimidoyl-L-glutamate(1-) + (6S)-5,6,7,8-tetrahydrofolate  (intracellular)
   Genes: wcw_1056

4. 4,5-Dihydro-4-oxo-5-imidazolepropanoate hydro-lyase, EC 4.2.1.49
   H(+) + 4-Imidazolone-5-propanoate <-> H(+) + H2O + trans-urocanate  (intracellular)
   Genes: wcw_1058 or MetaCyc_GHGA_1058_MONOMER

5. L-histidine ammonia-lyase (urocanate-forming), EC 4.3.1.3
   NH4(+) + trans-urocanate <-> L-histidine zwitterion  (intracellular)
   Genes: wcw_1059 or MetaCyc_GHGA_1059_MONOMER

6. S-adenosyl-L-methionine:L-histidine N-methyltransferase, EC 2.1.1.-
   H(+) + S-adenosyl-L-homocysteine + N(pros)-methyl-L-histidine <-> L-histidine zwitterion + S-adenosyl-L-methionine  (intracellular)
   Genes: wcw_0204

7. R04282
   H(+) + H2O + 4-Imidazolone-5-propanoate <-> H(+) + formyl-isoglutamine  (intracellular)

8. R00270
   H(+) + H2O + 4-oxoglutaramate <-> H(+) + NH4(+) + 2-oxoglutarate  (intracellular)